Lactobacillus paracasei subsp. paracasei Lpp49 (Tjmoutinho/Lactobacillus): Ubiquinone and other terpenoid-quinone biosynthesis
Organism: Lacticaseibacillus paracasei subsp. paracasei Lpp49
7 reactions and 6 genes.
The model file names no subsystems; reactions are grouped by the subsystem or pathway that their identifiers have in BiGG, VMH, KEGG or MetaCyc, so a group may be only a fragment of its pathway.

1. L-Tyrosine:2-oxoglutarate aminotransferase, EC 2.6.1.1, 2.6.1.5, 2.6.1.57
   2-Oxoglutarate + L-Tyrosine <=> L-Glutamate + p-hydroxyphenylpyruvate  (cytosol)
   Genes: (1256213_._3_._peg_._1476 or 1256213_._3_._peg_._2739) or (1256213_._3_._peg_._2731 or 1256213_._3_._peg_._390) or (1256213_._3_._peg_._1587 or 1256213_._3_._peg_._2247)

2. rxn03397_c, EC 2.1.1.201
   S-Adenosyl-L-methionine + 2-Octaprenyl-6-methoxy-1,4-benzoquinone => S-Adenosyl-homocysteine + H+ + 2-Octaprenyl-3-methyl-6-methoxy-1,4-benzoquinone  (cytosol)

3. 2-Octaprenyl-3-methyl-6-methoxy-1,4-benzoquinone ,NADPH2:oxygen oxidoreductase, EC 1.14.13.-
   NADPH + O2 + H+ + 2-Octaprenyl-3-methyl-6-methoxy-1,4-benzoquinone => H2O + NADP + 2-Octaprenyl-3-methyl-5-hydroxy-6-methoxy-1,4-benzoquinone  (cytosol)

4. 3-demethylubiquinone-9 3-o-methyltransferase, EC 2.1.1.64
   S-Adenosyl-L-methionine + 2-Octaprenyl-3-methyl-5-hydroxy-6-methoxy-1,4-benzoquinone => S-Adenosyl-homocysteine + H+ + Ubiquinone-8  (cytosol)

5. all-trans-octaprenyl-diphosphate:4-hydroxybenzoate 3-octaprenyltransferase, EC 2.5.1.-, 2.5.1.39
   4-Hydroxybenzoate + Farnesylfarnesylgeraniol => PPi + H+ + 3-Octaprenyl-4-hydroxybenzoate  (cytosol)

6. 3-octaprenyl-4-hydroxybenzoate carboxy-lyase, EC 4.1.1.-
   H+ + 3-Octaprenyl-4-hydroxybenzoate => CO2 + 2-Octaprenylphenol  (cytosol)

7. S-adenosyl-L-methionine:3-(all-trans-octaprenyl)benzene-1,2-diol 2-O-methyltransferase, EC 2.1.1.222
   S-Adenosyl-L-methionine + 2-Octaprenyl-6-hydroxyphenol => S-Adenosyl-homocysteine + H+ + 2-Octaprenyl-6-methoxyphenol  (cytosol)

Genes: 1256213_._3_._peg_._1476, 1256213_._3_._peg_._2739, 1256213_._3_._peg_._2731, 1256213_._3_._peg_._390, 1256213_._3_._peg_._1587, 1256213_._3_._peg_._2247